AGORA2 Salmonella enterica subsp enterica serovar Mississippi str 2010K 1406: Transport, periplasmatic (part 2 of 2)
Organism: Salmonella enterica subsp enterica serovar Mississippi str 2010K 1406
437 reactions.

218. Glycine betaine transport via ABC system, periplasmatic (GLYBabcpp)
   ATP [cytosol] + glycine betaine [periplasm] + Water [cytosol] -> ADP [cytosol] + glycine betaine [cytosol] + proton [cytosol] + hydrogenphosphate [cytosol]

219. Glycerol 3-phosphate diffusion extracellular to periplasm (GLYC3Ptex)
   Glycerol 3-phosphate [extracellular space] <-> Glycerol 3-phosphate [periplasm]

220. sn-Glycerol 3-phosphate transport via ABC system, periplasmatic (GLYC3Pabcpp), EC 3.6.3.20
   ATP [cytosol] + Glycerol 3-phosphate [periplasm] + Water [cytosol] -> ADP [cytosol] + Glycerol 3-phosphate [cytosol] + proton [cytosol] + hydrogenphosphate [cytosol]

221. glycerol-3-phosphate transport in via proton symport irreversible, periplasmatic (GLYC3Ptipp)
   Glycerol 3-phosphate [periplasm] + proton [periplasm] -> Glycerol 3-phosphate [cytosol] + proton [cytosol]

222. Gly-Cys diffusion extracellular to periplasm (GLYCYStex)
   Gly-Cys [extracellular space] <-> Gly-Cys [periplasm]

223. Gly-Cys ABC transporter, periplasmatic (GLYCYSabcpp)
   ATP [cytosol] + Gly-Cys [periplasm] + Water [cytosol] -> ADP [cytosol] + Gly-Cys [cytosol] + proton [cytosol] + hydrogenphosphate [cytosol]

224. Glycerol diffusion extracellular to periplasm (GLYCtex)
   Glycerol [extracellular space] <-> Glycerol [periplasm]

225. Glycerol Transport via Channel, periplasmatic (GLYCtpp)
   Glycerol [cytosol] <-> Glycerol [periplasm]

226. Glycyl-L-glutamine diffusion extracellular to periplasm (GLYGLNtex)
   Glycyl-L-glutamine [extracellular space] <-> Glycyl-L-glutamine [periplasm]

227. Glycyl-L-glutamine transport via ABC system, periplasmatic (GLYGLNabcpp)
   ATP [cytosol] + Glycyl-L-glutamine [periplasm] + Water [cytosol] -> ADP [cytosol] + Glycyl-L-glutamine [cytosol] + proton [cytosol] + hydrogenphosphate [cytosol]

228. Glycyl-L-glutamate diffusion extracellular to periplasm (GLYGLUtex)
   Glycyl-L-glutamate [extracellular space] <-> Glycyl-L-glutamate [periplasm]

229. Glycyl-L-glutamate transport via ABC system, periplasmatic (GLYGLUabcpp)
   ATP [cytosol] + Glycyl-L-glutamate [periplasm] + Water [cytosol] -> ADP [cytosol] + Glycyl-L-glutamate [cytosol] + proton [cytosol] + hydrogenphosphate [cytosol]

230. Glycylleucine diffusion extracellular to periplasm (GLYLEUtex)
   Glycylleucine [extracellular space] <-> Glycylleucine [periplasm]

231. Transport of Glycylleucine by the Apical Pept1 Amino Acid Transporters, periplasmatic (GLYLEUPEPT1tcpp)
   Glycylleucine [periplasm] + proton [periplasm] -> Glycylleucine [cytosol] + proton [cytosol]

232. Glycyl-L-methionine diffusion extracellular to periplasm (GLYMETtex)
   Glycyl-L-methionine [extracellular space] <-> Glycyl-L-methionine [periplasm]

233. Glycyl-L-methionine transport via ABC system, periplasmatic (GLYMETabcpp)
   ATP [cytosol] + Glycyl-L-methionine [periplasm] + Water [cytosol] -> ADP [cytosol] + Glycyl-L-methionine [cytosol] + proton [cytosol] + hydrogenphosphate [cytosol]

234. Glycylphenylalanine diffusion extracellular to periplasm (GLYPHEtex)
   Glycylphenylalanine [extracellular space] <-> Glycylphenylalanine [periplasm]

235. Glycyl-L-phenylalanine transport via ABC system, periplasmatic (GLYPHEabcpp)
   ATP [cytosol] + Glycylphenylalanine [periplasm] + Water [cytosol] -> ADP [cytosol] + Glycylphenylalanine [cytosol] + proton [cytosol] + hydrogenphosphate [cytosol]

236. Glycylproline diffusion extracellular to periplasm (GLYPROtex)
   Glycylproline [extracellular space] <-> Glycylproline [periplasm]

237. Glycyl-L-proline transport via ABC system, periplasmatic (GLYPROabcpp)
   ATP [cytosol] + Glycylproline [periplasm] + Water [cytosol] -> ADP [cytosol] + Glycylproline [cytosol] + proton [cytosol] + hydrogenphosphate [cytosol]

238. Glycyl-L-tyrosine diffusion extracellular to periplasm (GLYTYRtex)
   Glycyl-L-tyrosine [extracellular space] <-> Glycyl-L-tyrosine [periplasm]

239. Glycyl-L-tyrosine transport via ABC system, periplasmatic (GLYTYRabcpp)
   ATP [cytosol] + Glycyl-L-tyrosine [periplasm] + Water [cytosol] -> ADP [cytosol] + Glycyl-L-tyrosine [cytosol] + proton [cytosol] + hydrogenphosphate [cytosol]

240. Glycine diffusion extracellular to periplasm (GLYtex)
   Glycine [extracellular space] <-> Glycine [periplasm]

241. Glycine Reversible Transport via Proton Symport, periplasmatic (GLYt2rpp)
   Glycine [periplasm] + proton [periplasm] <-> Glycine [cytosol] + proton [cytosol]

242. Guanosine diffusion extracellular to periplasm (GSNtex)
   Guanosine [extracellular space] <-> Guanosine [periplasm]

243. Guanosine Transport in via Proton Symport Reversible, periplasmatic (GSNt2rpp)
   Guanosine [periplasm] + proton [periplasm] <-> Guanosine [cytosol] + proton [cytosol]

244. Water diffusion extracellular to periplasm (H2Otex)
   Water [extracellular space] <-> Water [periplasm]

245. H2O Transport via Diffusion, periplasmatic (H2Otpp)
   Water [periplasm] <-> Water [cytosol]

246. Hydrogen sulfide diffusion extracellular to periplasm (H2Stex)
   Hydrogen sulfide [extracellular space] <-> Hydrogen sulfide [periplasm]

247. h2s transport (diffusion), periplasmatic (H2Stpp)
   Hydrogen sulfide [periplasm] <-> Hydrogen sulfide [cytosol]

248. Hexadecanoate (n-C16:0) diffusion extracellular to periplasm (HDCAtex)
   Hexadecanoate (n-C16:0) [extracellular space] <-> Hexadecanoate (n-C16:0) [periplasm]

249. Hexadecanoate transport via proton symport, periplasmatic (HDCAt2pp)
   proton [periplasm] + Hexadecanoate (n-C16:0) [periplasm] -> proton [cytosol] + Hexadecanoate (n-C16:0) [cytosol]

250. Mercury (Hg+2) ABC transporter, periplasmatic (HG2abcpp)
   ATP [cytosol] + Water [cytosol] + Hg2+ [cytosol] -> ADP [cytosol] + proton [cytosol] + Hg2+ [periplasm] + hydrogenphosphate [cytosol]

251. Hg2+ diffusion extracellular to periplasm (HG2tex)
   Hg2+ [extracellular space] <-> Hg2+ [periplasm]

252. L-histidine diffusion extracellular to periplasm (HIS_Ltex)
   L-histidine [extracellular space] <-> L-histidine [periplasm]

253. L-histidine transport via ABC system, periplasmatic (HISabcpp), EC 3.6.3.21
   ATP [cytosol] + Water [cytosol] + L-histidine [periplasm] -> ADP [cytosol] + proton [cytosol] + L-histidine [cytosol] + hydrogenphosphate [cytosol]

254. L-histidine reversible transport via proton symport, periplasmatic (HISt2rpp)
   proton [periplasm] + L-histidine [periplasm] <-> proton [cytosol] + L-histidine [cytosol]

255. Hypoxanthine diffusion extracellular to periplasm (HXANtex)
   Hypoxanthine [extracellular space] <-> Hypoxanthine [periplasm]

256. Hypoxanthine transport irreversible, periplasmatic (HYXNtipp)
   Hypoxanthine [periplasm] -> Hypoxanthine [cytosol]

257. proton diffusion extracellular to periplasm (Htex)
   proton [extracellular space] <-> proton [periplasm]

258. L-Idonate diffusion extracellular to periplasm (IDON_Ltex)
   L-Idonate [extracellular space] <-> L-Idonate [periplasm]

259. L-idonate transport via proton symport, reversible, periplasmatic (IDONt2rpp), EC 3.6.3
   proton [periplasm] + L-Idonate [periplasm] <-> proton [cytosol] + L-Idonate [cytosol]

260. L-isoleucine diffusion extracellular to periplasm (ILE_Ltex)
   L-isoleucine [extracellular space] <-> L-isoleucine [periplasm]

261. L-isoleucine transport via ABC system, periplasmatic (ILEabcpp)
   ATP [cytosol] + Water [cytosol] + L-isoleucine [periplasm] -> ADP [cytosol] + proton [cytosol] + L-isoleucine [cytosol] + hydrogenphosphate [cytosol]

262. L-isoleucine reversible transport via proton symport, periplasmatic (ILEt2rpp)
   proton [periplasm] + L-isoleucine [periplasm] <-> proton [cytosol] + L-isoleucine [cytosol]

263. Transport of L-Isoleucine  via Sodium Symport, periplasmatic (ILEt4pp)
   L-isoleucine [periplasm] + Sodium [periplasm] -> L-isoleucine [cytosol] + Sodium [cytosol]

264. Inosine diffusion extracellular to periplasm (INStex)
   Inosine [extracellular space] <-> Inosine [periplasm]

265. Inosine Transport in via Proton Symport, Reversible, periplasmatic (INSt2pp)
   proton [periplasm] + Inosine [periplasm] <-> proton [cytosol] + Inosine [cytosol]

266. Isoniazid diffusion extracellular to periplasm (ISNZDtex)
   Isoniazid [extracellular space] <-> Isoniazid [periplasm]

267. Isoniazid permease, periplasmatic (ISNZDppp)
   Isoniazid [periplasm] <-> Isoniazid [cytosol]

268. potassium diffusion extracellular to periplasm (Ktex)
   potassium [extracellular space] <-> potassium [periplasm]

269. potassium transport via uniport reversible (facilitated diffusion), periplasmatic (Kt1rpp)
   potassium [periplasm] <-> potassium [cytosol]

270. potassium proton antiporter irreversible, periplasmatic (Kt3pp)
   proton [periplasm] + potassium [cytosol] -> proton [cytosol] + potassium [periplasm]

271. D-lactate diffusion extracellular to periplasm (LAC_Dtex)
   D-lactate [extracellular space] <-> D-lactate [periplasm]

272. D-Lactate Transport via Proton Symport, periplasmatic (D_LACt2pp)
   proton [periplasm] + D-lactate [periplasm] <-> proton [cytosol] + D-lactate [cytosol]

273. L-lactate diffusion extracellular to periplasm (LAC_Ltex)
   L-lactate [extracellular space] <-> L-lactate [periplasm]

274. L-Lactate Reversible Transport via Proton Symport, periplasmatic (L_LACt2rpp)
   proton [periplasm] + L-lactate [periplasm] <-> proton [cytosol] + L-lactate [cytosol]

275. L-leucine diffusion extracellular to periplasm (LEU_Ltex)
   L-leucine [extracellular space] <-> L-leucine [periplasm]

276. L-leucine transport via ABC system, periplasmatic (LEUabcpp)
   ATP [cytosol] + Water [cytosol] + L-leucine [periplasm] -> ADP [cytosol] + proton [cytosol] + L-leucine [cytosol] + hydrogenphosphate [cytosol]

277. L-leucine reversible transport via proton symport, periplasmatic (LEUt2rpp)
   proton [periplasm] + L-leucine [periplasm] <-> proton [cytosol] + L-leucine [cytosol]

278. Transport of L-Leucine via Sodium Symport, periplasmatic (LEUt4pp)
   L-leucine [periplasm] + Sodium [periplasm] -> L-leucine [cytosol] + Sodium [cytosol]

279. Glycodeoxycholic Acid diffusion extracellular to periplasm (M01989tex)
   Glycodeoxycholic Acid [extracellular space] <-> Glycodeoxycholic Acid [periplasm]

280. Maltohexaose diffusion extracellular to periplasm (MALTHXtex)
   Maltohexaose [extracellular space] <-> Maltohexaose [periplasm]

281. maltohexaose transport via ABC system, periplasmatic (MALTHXabcpp)
   ATP [cytosol] + Water [cytosol] + Maltohexaose [periplasm] -> ADP [cytosol] + proton [cytosol] + Maltohexaose [cytosol] + hydrogenphosphate [cytosol]

282. maltotriose diffusion extracellular to periplasm (MALTTRtex)
   maltotriose [extracellular space] <-> maltotriose [periplasm]

283. Maltotriose transport via ABC system, periplasmatic (MALTTRabcpp), EC 3.6.3
   ATP [cytosol] + Water [cytosol] + maltotriose [periplasm] -> ADP [cytosol] + proton [cytosol] + maltotriose [cytosol] + hydrogenphosphate [cytosol]

284. Maltose diffusion extracellular to periplasm (MALTtex)
   Maltose [extracellular space] <-> Maltose [periplasm]

285. maltose transport via ABC system, periplasmatic (MALTabcpp), EC 3.6.3.19
   ATP [cytosol] + Water [cytosol] + Maltose [periplasm] -> ADP [cytosol] + proton [cytosol] + Maltose [cytosol] + hydrogenphosphate [cytosol]

286. maltose transport via PEP:Pyr PTS, periplasmatic (MALTptspp)
   Maltose [periplasm] + Phosphoenolpyruvate [cytosol] -> Maltose 6-phosphate [cytosol] + Pyruvate [cytosol]

287. (S)-malate(2-) diffusion extracellular to periplasm (MAL_Ltex)
   L-malate [extracellular space] <-> L-malate [periplasm]

288. na1[c]/malate symporter, periplasmatic (MALNAtpp)
   L-malate [periplasm] + Sodium [periplasm] <-> L-malate [cytosol] + Sodium [cytosol]

289. L-malate reversible transport via proton symport, periplasmatic (MALt2rpp)
   proton [periplasm] + L-malate [periplasm] <-> proton [cytosol] + L-malate [cytosol]

290. Malate transport via proton symport (2 H), periplasmatic (MALt2_2pp)
   2 proton [periplasm] + L-malate [periplasm] -> 2 proton [cytosol] + L-malate [cytosol]

291. D-Mannose 6-phosphate diffusion extracellular to periplasm (MAN6Ptex)
   D-Mannose 6-phosphate [extracellular space] <-> D-Mannose 6-phosphate [periplasm]

292. Mannose-6-phosphate transport via phosphate antiport, periplasmatic (MAN6Pt6_2pp)
   D-Mannose 6-phosphate [periplasm] + 2 hydrogenphosphate [cytosol] -> D-Mannose 6-phosphate [cytosol] + 2 hydrogenphosphate [periplasm]

293. mannotriose (beta-1,4) diffusion extracellular to periplasm (MANTRtex)
   mannotriose (beta-1,4) [extracellular space] <-> mannotriose (beta-1,4) [periplasm]

294. mannotriose transport via ABC transporter, periplasmatic (MANTRabcpp)
   ATP [cytosol] + Water [cytosol] + mannotriose (beta-1,4) [periplasm] -> ADP [cytosol] + proton [cytosol] + mannotriose (beta-1,4) [cytosol] + hydrogenphosphate [cytosol]

295. D-Mannose diffusion extracellular to periplasm (MANtex)
   D-Mannose [extracellular space] <-> D-Mannose [periplasm]

296. mannose transport via ABC transporter, periplasmatic (MANabcpp)
   ATP [cytosol] + Water [cytosol] + D-Mannose [periplasm] -> ADP [cytosol] + proton [cytosol] + D-Mannose [cytosol] + hydrogenphosphate [cytosol]

297. D-mannose transport via PEP:Pyr PTS, periplasmatic (MANptspp)
   D-Mannose [periplasm] + Phosphoenolpyruvate [cytosol] -> D-Mannose 6-phosphate [cytosol] + Pyruvate [cytosol]

298. Melibiose diffusion extracellular to periplasm (MELIBtex)
   Melibiose [extracellular space] <-> Melibiose [periplasm]

299. melibiose transport via ABC system (import), periplasmatic (MELIBabcpp)
   ATP [cytosol] + Water [cytosol] + Melibiose [periplasm] -> ADP [cytosol] + proton [cytosol] + Melibiose [cytosol] + hydrogenphosphate [cytosol]

300. Melibiose transport in via symport, reversible, periplasmatic (MELIBt2rpp)
   proton [periplasm] + Melibiose [periplasm] <-> proton [cytosol] + Melibiose [cytosol]

301. methanol diffusion extracellular to periplasm (MEOHtex)
   methanol [extracellular space] <-> methanol [periplasm]

302. Methanol Diffusion, periplasmatic (MEOHt2pp)
   methanol [periplasm] <-> methanol [cytosol]

303. L-methionyl-L-alanine diffusion extracellular to periplasm (METALAtex)
   L-methionyl-L-alanine [extracellular space] <-> L-methionyl-L-alanine [periplasm]

304. L-methionyl-L-alanine transport via ABC system, periplasmatic (METALAabcpp)
   ATP [cytosol] + Water [cytosol] + L-methionyl-L-alanine [periplasm] -> ADP [cytosol] + proton [cytosol] + L-methionyl-L-alanine [cytosol] + hydrogenphosphate [cytosol]

305. L-methionine-R-sulfoxide diffusion extracellular to periplasm (METSOX_R_Ltex)
   L-methionine-R-sulfoxide [extracellular space] <-> L-methionine-R-sulfoxide [periplasm]

306. L-methionine R-oxide transport via ABC system, periplasmatic (METSOX2abcpp)
   ATP [cytosol] + Water [cytosol] + L-methionine-R-sulfoxide [periplasm] -> ADP [cytosol] + proton [cytosol] + L-methionine-R-sulfoxide [cytosol] + hydrogenphosphate [cytosol]

307. L-Methionine Sulfoxide diffusion extracellular to periplasm (METSOX_S_Ltex)
   L-Methionine Sulfoxide [extracellular space] <-> L-Methionine Sulfoxide [periplasm]

308. L-methionine S-oxide transport via ABC system, periplasmatic (METSOX1abcpp)
   ATP [cytosol] + Water [cytosol] + L-Methionine Sulfoxide [periplasm] -> ADP [cytosol] + proton [cytosol] + L-Methionine Sulfoxide [cytosol] + hydrogenphosphate [cytosol]

309. D-Methionine diffusion extracellular to periplasm (MET_Dtex)
   D-Methionine [extracellular space] <-> D-Methionine [periplasm]

310. D-methionine transport via ABC system, periplasmatic (METDabcpp)
   ATP [cytosol] + Water [cytosol] + D-Methionine [periplasm] -> ADP [cytosol] + proton [cytosol] + D-Methionine [cytosol] + hydrogenphosphate [cytosol]

311. L-methionine diffusion extracellular to periplasm (MET_Ltex)
   L-methionine [extracellular space] <-> L-methionine [periplasm]

312. L-methionine transport via ABC system, periplasmatic (METabcpp)
   ATP [cytosol] + Water [cytosol] + L-methionine [periplasm] -> ADP [cytosol] + proton [cytosol] + L-methionine [cytosol] + hydrogenphosphate [cytosol]

313. magnesium diffusion extracellular to periplasm (MG2tex)
   magnesium [extracellular space] <-> magnesium [periplasm]

314. magnesium transport via ABC system, periplasmatic (MG2abcpp)
   ATP [cytosol] + Water [cytosol] + magnesium [periplasm] -> ADP [cytosol] + proton [cytosol] + magnesium [cytosol] + hydrogenphosphate [cytosol]

315. magnesium transport in/out via permease (no H+), periplasmatic (MGt5pp)
   magnesium [cytosol] <-> magnesium [periplasm]

316. Menaquinone Secretion/ Uptake (Menaquinone 8), periplasmatic (MK8tpp)
   Menaquinone 8 [cytosol] <-> Menaquinone 8 [periplasm]

317. Menaquinone 8 diffusion extracellular to periplasm (MQN8tex)
   Menaquinone 8 [extracellular space] <-> Menaquinone 8 [periplasm]

318. Mn2+ diffusion extracellular to periplasm (MN2tex)
   Mn2+ [extracellular space] <-> Mn2+ [periplasm]

319. manganese transport via ABC system, periplasmatic (MNabcpp)
   ATP [cytosol] + Water [cytosol] + Mn2+ [periplasm] -> ADP [cytosol] + proton [cytosol] + Mn2+ [cytosol] + hydrogenphosphate [cytosol]

320. manganese transport in via proton symport, periplasmatic (MNt2pp)
   proton [periplasm] + Mn2+ [periplasm] -> proton [cytosol] + Mn2+ [cytosol]

321. D-Mannitol diffusion extracellular to periplasm (MNLtex)
   D-Mannitol [extracellular space] <-> D-Mannitol [periplasm]

322. mannitol transport via PEP:Pyr PTS, periplasmatic (MNLptspp)
   D-Mannitol [periplasm] + Phosphoenolpyruvate [cytosol] -> D-Mannitol 1-phosphate [cytosol] + Pyruvate [cytosol]

323. Sodium diffusion extracellular to periplasm (NA1tex)
   Sodium [extracellular space] <-> Sodium [periplasm]

324. sodium transport out via proton antiport, periplasmatic (NAt3pp)
   proton [periplasm] + Sodium [cytosol] -> proton [cytosol] + Sodium [periplasm]

325. Nitrosochloramphenicol diffusion extracellular to periplasm (NCHLPHNCLtex)
   Nitrosochloramphenicol [extracellular space] <-> Nitrosochloramphenicol [periplasm]

326. Transport of Ammonium ion, periplasmatic (NH4tbpp)
   Ammonium [periplasm] <-> Ammonium [cytosol]

327. Ammonium diffusion extracellular to periplasm (NH4tex)
   Ammonium [extracellular space] <-> Ammonium [periplasm]

328. nickel diffusion extracellular to periplasm (NI2tex)
   nickel [extracellular space] <-> nickel [periplasm]

329. nickel transport via ABC system, periplasmatic (NIabcpp)
   ATP [cytosol] + Water [cytosol] + nickel [periplasm] -> ADP [cytosol] + proton [cytosol] + nickel [cytosol] + hydrogenphosphate [cytosol]

330. NMN diffusion extracellular to periplasm (NMNtex)
   NMN [extracellular space] <-> NMN [periplasm]

331. NMN permease, periplasmatic (NMNPpp)
   NMN [periplasm] -> NMN [cytosol]

332. Nitrite diffusion extracellular to periplasm (NO2tex)
   Nitrite [extracellular space] <-> Nitrite [periplasm]

333. nitrite transport in via proton symport, irreversible, periplasmatic (NO2t2pp)
   proton [periplasm] + Nitrite [periplasm] -> proton [cytosol] + Nitrite [cytosol]

334. nitrate transport in via nitrite antiport, periplasmatic (NO3t7pp)
   Nitrite [cytosol] + Nitrate [periplasm] -> Nitrite [periplasm] + Nitrate [cytosol]

335. Nitrate diffusion extracellular to periplasm (NO3tex)
   Nitrate [extracellular space] <-> Nitrate [periplasm]

336. nitrate transport in via proton symport, periplasmatic (NO3t2pp)
   proton [periplasm] + Nitrate [periplasm] -> proton [cytosol] + Nitrate [cytosol]

337. Nitrazepam, Benzalin, Neozepam diffusion extracellular to periplasm (NZPtex)
   Nitrazepam, Benzalin, Neozepam [extracellular space] <-> Nitrazepam, Benzalin, Neozepam [periplasm]

338. O2 transport in via diffusion, periplasmatic (O2t5ipp)
   O2 [periplasm] -> O2 [cytosol]

339. O2 diffusion extracellular to periplasm (O2tex)
   O2 [extracellular space] <-> O2 [periplasm]

340. Oxaloacetate diffusion extracellular to periplasm (OAAtex), EC 5.3.2.2
   Oxaloacetate [extracellular space] <-> Oxaloacetate [periplasm]

341. Oxaloacetate transport in via proton symport reversible, periplasmatic (OAAt2rpp)
   proton [periplasm] + Oxaloacetate [periplasm] <-> proton [cytosol] + Oxaloacetate [cytosol]

342. octadecanoate (n-C18:0) diffusion extracellular to periplasm (OCDCAtex)
   octadecanoate (n-C18:0) [extracellular space] <-> octadecanoate (n-C18:0) [periplasm]

343. Octadecanoate transport via proton symport, periplasmatic (OCDCAt2pp)
   proton [periplasm] + octadecanoate (n-C18:0) [periplasm] -> proton [cytosol] + octadecanoate (n-C18:0) [cytosol]

344. Oxalate secretion by diffusion, periplasmatic (OXAtepp)
   oxalate(2-) [cytosol] -> oxalate(2-) [periplasm]

345. oxalate(2-) diffusion extracellular to periplasm (OXAtex)
   oxalate(2-) [extracellular space] <-> oxalate(2-) [periplasm]

346. Lead diffusion extracellular to periplasm (PBtex)
   Lead [extracellular space] <-> Lead [periplasm]

347. Lead (Pb+2) ABC transporter, periplasmatic (PBtpp)
   ATP [cytosol] + Water [cytosol] + Lead [cytosol] -> ADP [cytosol] + proton [cytosol] + Lead [periplasm] + hydrogenphosphate [cytosol]

348. p-Cresol diffusion extracellular to periplasm (PCRESOLtex)
   p-Cresol [extracellular space] <-> p-Cresol [periplasm]

349. p-cresol transport via proton symport, periplasmatic (PCRESOLt2rpp)
   proton [periplasm] + p-Cresol [periplasm] <-> proton [cytosol] + p-Cresol [cytosol]

350. Protoheme diffusion extracellular to periplasm (PHEMEtex)
   Protoheme [extracellular space] <-> Protoheme [periplasm]

351. Heme transport via ABC system, periplasmatic (HEMEtipp)
   ATP [cytosol] + Water [cytosol] + Protoheme [periplasm] -> ADP [cytosol] + proton [cytosol] + Protoheme [cytosol] + hydrogenphosphate [cytosol]

352. L-phenylalanine diffusion extracellular to periplasm (PHE_Ltex)
   L-phenylalanine [extracellular space] <-> L-phenylalanine [periplasm]

353. L-phenylalanine transport via proton symport, periplasmatic (PHEt2pp)
   proton [periplasm] + L-phenylalanine [periplasm] -> proton [cytosol] + L-phenylalanine [cytosol]

354. Transport of L-Phenylalanine  via Diffusion, periplasmatic (PHEtecpp)
   L-phenylalanine [periplasm] <-> L-phenylalanine [cytosol]

355. Pimelate diffusion extracellular to periplasm (PIMEtex)
   Pimelate [extracellular space] <-> Pimelate [periplasm]

356. pimelate transport via diffusion, reversible, periplasmatic (PIMEtrpp)
   Pimelate [periplasm] <-> Pimelate [cytosol]

357. phosphate transport via ABC system, periplasmatic (PIabcpp)
   ATP [cytosol] + Water [cytosol] + hydrogenphosphate [periplasm] -> ADP [cytosol] + proton [cytosol] + 2 hydrogenphosphate [cytosol]

358. PIt6b irreversible, periplasmatic (PIt6bipp)
   proton [periplasm] + hydrogenphosphate [periplasm] -> proton [cytosol] + hydrogenphosphate [cytosol]

359. PIt7ir, periplasmatic (PIt7irpp)
   3 Sodium [periplasm] + hydrogenphosphate [periplasm] -> 3 Sodium [cytosol] + hydrogenphosphate [cytosol]

360. hydrogenphosphate diffusion extracellular to periplasm (PItex)
   hydrogenphosphate [extracellular space] <-> hydrogenphosphate [periplasm]

361. (R)-Pantothenate diffusion extracellular to periplasm (PNTO_Rtex)
   (R)-Pantothenate [extracellular space] <-> (R)-Pantothenate [periplasm]

362. Pantothenate sodium symporter, periplasmatic (PNTOt4pp)
   Sodium [periplasm] + (R)-Pantothenate [periplasm] -> Sodium [cytosol] + (R)-Pantothenate [cytosol]

363. Propionate transport via proton symport reversible, periplasmatic (PPAt2rpp)
   proton [cytosol] + Propionate [cytosol] <-> proton [periplasm] + Propionate [periplasm]

364. propionate diffusion extracellular to periplasm (PPAtex)
   Propionate [extracellular space] <-> Propionate [periplasm]

365. Diphosphate exporter, periplasmatic (PPItepp)
   Diphosphate [cytosol] -> Diphosphate [periplasm]

366. Diphosphate diffusion extracellular to periplasm (PPItex)
   Diphosphate [extracellular space] <-> Diphosphate [periplasm]

367. Phenylpropanoate diffusion extracellular to periplasm (PPPNtex)
   Phenylpropanoate [extracellular space] <-> Phenylpropanoate [periplasm]

368. 3-phenylpropionate transport via proton symport, reversible, periplasmatic (PPPNt2rpp)
   proton [periplasm] + Phenylpropanoate [periplasm] <-> proton [cytosol] + Phenylpropanoate [cytosol]

369. L-proline diffusion extracellular to periplasm (PRO_Ltex)
   L-proline [extracellular space] <-> L-proline [periplasm]

370. Transport of Proline via Pat4, periplasmatic (PROPAT4tepp)
   L-proline [periplasm] <-> L-proline [cytosol]

371. L-proline transport via ABC system, periplasmatic (PROabcpp)
   ATP [cytosol] + Water [cytosol] + L-proline [periplasm] -> ADP [cytosol] + proton [cytosol] + hydrogenphosphate [cytosol] + L-proline [cytosol]

372. L proline transport in via proton symport, periplasmatic (PROt2pp)
   proton [periplasm] + L-proline [periplasm] -> proton [cytosol] + L-proline [cytosol]

373. Na+/Proline-L Symporter, periplasmatic (PROt4pp)
   Sodium [periplasm] + L-proline [periplasm] -> Sodium [cytosol] + L-proline [cytosol]

374. Putrescine diffusion extracellular to periplasm (PTRCtex)
   Putrescine [extracellular space] <-> Putrescine [periplasm]

375. Putrescine-ABC transport, periplasmatic (PTRCabcpp), EC 3.6.3.31
   ATP [cytosol] + Water [cytosol] + Putrescine [periplasm] -> ADP [cytosol] + proton [cytosol] + hydrogenphosphate [cytosol] + Putrescine [cytosol]

376. putrescine transport in via proton symport, periplasmatic (PTRCt2pp)
   proton [periplasm] + Putrescine [periplasm] -> proton [cytosol] + Putrescine [cytosol]

377. pyruvate diffusion extracellular to periplasm (PYRtex)
   Pyruvate [extracellular space] <-> Pyruvate [periplasm]

378. D-ribose diffusion extracellular to periplasm (RIB_Dtex)
   D-ribose [extracellular space] <-> D-ribose [periplasm]

379. D-ribose transport via ABC system, periplasmatic (RIBabcpp), EC 3.6.3.17
   ATP [cytosol] + Water [cytosol] + D-ribose [periplasm] -> ADP [cytosol] + proton [cytosol] + hydrogenphosphate [cytosol] + D-ribose [cytosol]

380. D-ribose transport out via ABC system, periplasmatic (RIBABCtepp)
   ATP [cytosol] + Water [cytosol] + D-ribose [cytosol] -> ADP [cytosol] + proton [cytosol] + hydrogenphosphate [cytosol] + D-ribose [periplasm]

381. L-Rhamnose diffusion extracellular to periplasm (RMNtex)
   L-Rhamnose [extracellular space] <-> L-Rhamnose [periplasm]

382. L-rhamnose transport via proton symport, periplasmatic (RMNt2pp)
   proton [periplasm] + L-Rhamnose [periplasm] <-> proton [cytosol] + L-Rhamnose [cytosol]

383. Salicin diffusion extracellular to periplasm (SALCNtex)
   Salicin [extracellular space] <-> Salicin [periplasm]

384. salicin transport via PEP:Pyr PTS, periplasmatic (SALCptspp)
   Phosphoenolpyruvate [cytosol] + Salicin [periplasm] -> Pyruvate [cytosol] + Salicin 6-phosphate [cytosol]

385. D-glucitol diffusion extracellular to periplasm (SBT_Dtex)
   D-glucitol [extracellular space] <-> D-glucitol [periplasm]

386. D sorbitol transport via PEPPyr PTS, periplasmatic (SBTptspp)
   Phosphoenolpyruvate [cytosol] + D-glucitol [periplasm] -> Pyruvate [cytosol] + D-Sorbitol 6-phosphate [cytosol]

387. D sorbitol transport in via proton symport, periplasmatic (SBTt6pp)
   proton [periplasm] + D-glucitol [periplasm] <-> proton [cytosol] + D-glucitol [cytosol]

388. selenite diffusion extracellular to periplasm (SELNItex)
   selenite [extracellular space] <-> selenite [periplasm]

389. selenate diffusion extracellular to periplasm (SELtex)
   selenate [extracellular space] <-> selenate [periplasm]

390. L-serine diffusion extracellular to periplasm (SER_Ltex)
   L-serine [extracellular space] <-> L-serine [periplasm]

391. Major Facilitator (Mfs) Tcdb:2.A.18.8.1, periplasmatic (r2471pp)
   proton [periplasm] + L-serine [periplasm] -> proton [cytosol] + L-serine [cytosol]

392. Major Facilitator (Mfs) Tcdb:2.A.1.44.1, periplasmatic (r2526pp)
   L-serine [periplasm] <-> L-serine [cytosol]

393. Siroheme diffusion extracellular to periplasm (SHEMEtex)
   Siroheme [extracellular space] <-> Siroheme [periplasm]

394. Siroheme transport via ABC system, periplasmatic (SHEMEabcpp)
   ATP [cytosol] + Water [cytosol] + Siroheme [periplasm] -> ADP [cytosol] + proton [cytosol] + hydrogenphosphate [cytosol] + Siroheme [cytosol]

395. sulfate diffusion extracellular to periplasm (SO4tex)
   sulfate [extracellular space] <-> sulfate [periplasm]

396. sulfate transport via ABC system, periplasmatic (SULabcpp), EC 3.6.3.25
   ATP [cytosol] + Water [cytosol] + sulfate [periplasm] -> ADP [cytosol] + proton [cytosol] + hydrogenphosphate [cytosol] + sulfate [cytosol]

397. Spermidine diffusion extracellular to periplasm (SPMDtex)
   Spermidine [extracellular space] <-> Spermidine [periplasm]

398. spermidine transport via ABC system, periplasmatic (SPMDabcpp), EC 3.6.3.31
   ATP [cytosol] + Water [cytosol] + Spermidine [periplasm] -> ADP [cytosol] + proton [cytosol] + hydrogenphosphate [cytosol] + Spermidine [cytosol]

399. Sucrose diffusion extracellular to periplasm (SUCRtex)
   Sucrose [extracellular space] <-> Sucrose [periplasm]

400. sucrose transport via PEP:Pyr PTS, periplasmatic (SUCptspp)
   Phosphoenolpyruvate [cytosol] + Sucrose [periplasm] -> Pyruvate [cytosol] + Sucrose 6-phosphate [cytosol]

401. Taurine diffusion extracellular to periplasm (TAURtex)
   Taurine [extracellular space] <-> Taurine [periplasm]

402. Taurocholate diffusion extracellular to periplasm (TCHOLAtex)
   taurocholate [extracellular space] <-> taurocholate [periplasm]

403. taurochenodeoxycholate diffusion extracellular to periplasm (TDCHOLAtex)
   taurochenodeoxycholate [extracellular space] <-> taurochenodeoxycholate [periplasm]

404. Taurodeoxycholic acid diffusion extracellular to periplasm (TDECHOLAtex)
   Taurodeoxycholic acid [extracellular space] <-> Taurodeoxycholic acid [periplasm]

405. Thiamin diffusion extracellular to periplasm (THMtex)
   Thiamin [extracellular space] <-> Thiamin [periplasm]

406. thiamine transport via ABC system, periplasmatic (THMabcpp)
   ATP [cytosol] + Water [cytosol] + Thiamin [periplasm] -> ADP [cytosol] + proton [cytosol] + hydrogenphosphate [cytosol] + Thiamin [cytosol]

407. L-threonine diffusion extracellular to periplasm (THR_Ltex)
   L-threonine [extracellular space] <-> L-threonine [periplasm]

408. L-threonine reversible transport via proton symport, periplasmatic (THRt2rpp)
   proton [periplasm] + L-threonine [periplasm] <-> proton [cytosol] + L-threonine [cytosol]

409. Thymidine diffusion extracellular to periplasm (THYMDtex)
   Thymidine [extracellular space] <-> Thymidine [periplasm]

410. Thymidine Transport in via Proton Symport Reversible, periplasmatic (THMDt2rpp)
   proton [periplasm] + Thymidine [periplasm] <-> proton [cytosol] + Thymidine [cytosol]

411. Trimethylamine N-oxide diffusion extracellular to periplasm (TMAOtex)
   Trimethylamine N-oxide [extracellular space] <-> Trimethylamine N-oxide [periplasm]

412. trimethylamine diffusion extracellular to periplasm (TMAtex)
   trimethylamine [extracellular space] <-> trimethylamine [periplasm]

413. Trehalose diffusion extracellular to periplasm (TREtex)
   Trehalose [extracellular space] <-> Trehalose [periplasm]

414. trehalose transport via PEP:Pyr PTS, periplasmatic (TREptspp), EC 2.7.1.69
   Phosphoenolpyruvate [cytosol] + Trehalose [periplasm] -> Pyruvate [cytosol] + alpha,alpha-Trehalose 6-phosphate [cytosol]

415. L-tryptophan diffusion extracellular to periplasm (TRP_Ltex)
   L-tryptophan [extracellular space] <-> L-tryptophan [periplasm]

416. L-tryptophan reversible transport via proton symport, periplasmatic (TRPt2rpp)
   proton [periplasm] + L-tryptophan [periplasm] <-> proton [cytosol] + L-tryptophan [cytosol]

417. thiosulfate(2-) diffusion extracellular to periplasm (TSULtex)
   thiosulfate(2-) [extracellular space] <-> thiosulfate(2-) [periplasm]

418. thiosulfate transport via ABC system, periplasmatic (TSULabcpp), EC 3.6.3.25
   ATP [cytosol] + Water [cytosol] + thiosulfate(2-) [periplasm] -> ADP [cytosol] + proton [cytosol] + hydrogenphosphate [cytosol] + thiosulfate(2-) [cytosol]

419. tetradecanoate (n-C14:0) diffusion extracellular to periplasm (TTDCAtex)
   tetradecanoate (n-C14:0) [extracellular space] <-> tetradecanoate (n-C14:0) [periplasm]

420. Tetradecanoate transport via proton symport, periplasmatic (TTDCAt2pp)
   proton [periplasm] + tetradecanoate (n-C14:0) [periplasm] -> proton [cytosol] + tetradecanoate (n-C14:0) [cytosol]

421. L-tyrosine diffusion extracellular to periplasm (TYR_Ltex)
   L-tyrosine [extracellular space] <-> L-tyrosine [periplasm]

422. L-tyrosine reversible transport via proton symport, periplasmatic (TYRt2rpp)
   proton [periplasm] + L-tyrosine [periplasm] <-> proton [cytosol] + L-tyrosine [cytosol]

423. uracil diffusion extracellular to periplasm (URAtex)
   uracil [extracellular space] <-> uracil [periplasm]

424. uracil transport in via proton symport, periplasmatic (URAt2pp)
   proton [periplasm] + uracil [periplasm] -> proton [cytosol] + uracil [cytosol]

425. Uridine diffusion extracellular to periplasm (URItex)
   Uridine [extracellular space] <-> Uridine [periplasm]

426. Uridine Transport in via Proton Symport Reversible, periplasmatic (URIt2rpp)
   proton [periplasm] + Uridine [periplasm] <-> proton [cytosol] + Uridine [cytosol]

427. L-valine diffusion extracellular to periplasm (VAL_Ltex)
   L-valine [extracellular space] <-> L-valine [periplasm]

428. L-valine transport via ABC system, periplasmatic (VALabcpp)
   ATP [cytosol] + Water [cytosol] + L-valine [periplasm] -> ADP [cytosol] + proton [cytosol] + hydrogenphosphate [cytosol] + L-valine [cytosol]

429. L-valine reversible transport via proton symport, periplasmatic (VALt2rpp)
   proton [periplasm] + L-valine [periplasm] <-> proton [cytosol] + L-valine [cytosol]

430. L-Valine Transport in via Sodium Symport, periplasmatic (VALt4pp)
   Sodium [periplasm] + L-valine [periplasm] -> Sodium [cytosol] + L-valine [cytosol]

431. Xanthine diffusion extracellular to periplasm (XANtex)
   Xanthine [extracellular space] <-> Xanthine [periplasm]

432. xanthine transport in via proton symport, periplasmatic (XANt2pp)
   proton [periplasm] + Xanthine [periplasm] -> proton [cytosol] + Xanthine [cytosol]

433. aldehydo-D-xylose diffusion extracellular to periplasm (XYL_Dtex)
   aldehydo-D-xylose [extracellular space] <-> aldehydo-D-xylose [periplasm]

434. D-xylose transport via ABC system, periplasmatic (XYLabcpp)
   ATP [cytosol] + Water [cytosol] + aldehydo-D-xylose [periplasm] -> ADP [cytosol] + proton [cytosol] + hydrogenphosphate [cytosol] + aldehydo-D-xylose [cytosol]

435. D-Xylose Reversible Transport, periplasmatic (XYLtpp)
   aldehydo-D-xylose [periplasm] <-> aldehydo-D-xylose [cytosol]

436. Zinc diffusion extracellular to periplasm (ZN2tex)
   Zinc [extracellular space] <-> Zinc [periplasm]

437. zinc transport via ABC system, periplasmatic (ZNabcpp), EC 3.6.3.5
   ATP [cytosol] + Water [cytosol] + Zinc [periplasm] -> ADP [cytosol] + proton [cytosol] + hydrogenphosphate [cytosol] + Zinc [cytosol]